bin15.fa_assembly.RAST.mdl (vicru93/Community-scale-metabolic-modelling-in-AD): Transport, extracellular
Organism: an organism or community that the file does not name
9 reactions and 6 genes.
The model file names no subsystems; reactions are grouped by the subsystem or pathway that their identifiers have in BiGG, VMH, KEGG or MetaCyc, so a group may be only a fragment of its pathway.

1. phosphate transport in/out via three Na+ symporter, EC 2.A.58.-.-
   Phosphate [extracellular space] + 3 Na+ [extracellular space] -> Phosphate [cytosol] + 3 Na+ [cytosol]
   Genes: bin15.fa_assembly.RAST.CDS.833 and bin15.fa_assembly.RAST.CDS.833_mRNA and bin15.fa_assembly.RAST.CDS.70_mRNA and bin15.fa_assembly.RAST.CDS.70

2. glycine transport in via sodium symport (periplasm)
   Glycine [extracellular space] + Na+ [extracellular space] <-> Glycine [cytosol] + Na+ [cytosol]
   Genes: bin15.fa_assembly.RAST.CDS.886_mRNA and bin15.fa_assembly.RAST.CDS.886

3. Ammonia transport via diffusion
   NH3 [extracellular space] <-> NH3 [cytosol]

4. acetate reversible transport via proton symport, EC 2.A.1.13.-
   Acetate [extracellular space] + H+ [extracellular space] <-> Acetate [cytosol] + H+ [cytosol]

5. Methanol diffusion
   Methanol [extracellular space] <-> Methanol [cytosol]

6. acetaldehyde transport via diffusion (extracellular to periplasm)
   Acetaldehyde [cytosol] <-> Acetaldehyde [extracellular space]

7. nitric oxide transport via diffusion (extracellular to periplasm)
   NO [cytosol] <-> NO [extracellular space]

8. Thiamine transporter
   H+ [extracellular space] + Thiamin [extracellular space] -> Thiamin [cytosol] + H+ [cytosol]

9. NADP transporter
   NADP [extracellular space] -> NADP [cytosol]